A KEGG organism pathway
Organism: Methylobacterium currus (Prokaryotes > Bacteria > Alphaproteobacteria > Methylobacterium)
The steps and any description are KEGG's general ones. This genome's genes are matched to them by orthology.

Reaction sequence 1:
(1) IMP => Xanthosine 5'-phosphate. IMP + NAD+ + H2O <=> Xanthosine 5'-phosphate + NADH + H+ (R01130, EC 1.1.1.205). Catalysed by IMP dehydrogenase: DA075_25740.
(2) Xanthosine 5'-phosphate => GMP. ATP + Xanthosine 5'-phosphate + Ammonia <=> AMP + Diphosphate + GMP (R01230, EC 6.3.5.2). Catalysed by GMP synthase (glutamine-hydrolysing): DA075_15325, DA075_18225, DA075_20360, DA075_26300, DA075_31765. Alternatively: ATP + Xanthosine 5'-phosphate + L-Glutamine + H2O <=> AMP + Diphosphate + GMP + L-Glutamate (R01231, EC 6.3.5.2). Catalysed by GMP synthase (glutamine-hydrolysing): DA075_15325, DA075_18225, DA075_20360, DA075_26300, DA075_31765.
(3) GMP <=> GDP. ATP + GMP <=> ADP + GDP (R00332, EC 2.7.4.8). Catalysed by guanylate kinase: DA075_26145.
(4) GDP <=> GTP. ATP + GDP <=> ADP + GTP (R00330, EC 2.7.4.6). Catalysed by nucleoside-diphosphate kinase: DA075_05435.

Reaction sequence 2:
(1) UMP <=> UDP. ATP + UMP <=> ADP + UDP (R00158, EC 2.7.4.22). Catalysed by uridylate kinase: DA075_02525.
(2) UDP <=> UTP. ATP + UDP <=> ADP + UTP (R00156, EC 2.7.4.6). Catalysed by nucleoside-diphosphate kinase: DA075_05435.
(3) UTP => CTP. ATP + UTP + Ammonia <=> ADP + Orthophosphate + CTP (R00571, EC 6.3.4.2). Catalysed by CTP synthase: DA075_17825. Alternatively: ATP + UTP + L-Glutamine + H2O <=> ADP + Orthophosphate + CTP + L-Glutamate (R00573, EC 6.3.4.2). Catalysed by CTP synthase: DA075_17825.
(4) CTP <=> CDP. ATP + CDP <=> ADP + CTP (R00570, EC 2.7.4.6). Catalysed by nucleoside-diphosphate kinase: DA075_05435.

Reaction sequence 3 (genes listed for only part of it):
(1) AMP => IMP. Reaction R00181. No gene is listed for this step.
(2) IMP => Inosine. IMP + H2O <=> Inosine + Orthophosphate (R01126, EC 3.1.3.5). Catalysed by 5'/3'-nucleotidase: DA075_09470; 5'-nucleotidase / UDP-sugar diphosphatase: DA075_19835.
(3) From the substrate of step 1: AMP => Adenosine. AMP + H2O <=> Adenosine + Orthophosphate (R00183, EC 3.1.3.5). Catalysed by 5'/3'-nucleotidase: DA075_09470; 5'-nucleotidase / UDP-sugar diphosphatase: DA075_19835.
(4) Adenosine => Inosine. Adenosine + H2O <=> Inosine + Ammonia (R01560, EC 3.5.4.4). Catalysed by purine-nucleoside/S-methyl-5'-thioadenosine phosphorylase / adenosine deaminase: pgeF (DA075_08800).
(5) Inosine <=> Hypoxanthine. Inosine + Orthophosphate <=> Hypoxanthine + alpha-D-Ribose 1-phosphate (R01863, EC 2.4.2.1). Catalysed by purine-nucleoside phosphorylase: DA075_19725; purine-nucleoside/S-methyl-5'-thioadenosine phosphorylase / adenosine deaminase: pgeF.
(6) Hypoxanthine => Xanthine. Hypoxanthine + NAD+ + H2O <=> Xanthine + NADH + H+ (R01768, EC 1.17.1.4). Catalysed by xanthine dehydrogenase YagR molybdenum-binding subunit: DA075_01325, DA075_03315, DA075_29020; xanthine dehydrogenase YagS FAD-binding subunit: DA075_01330, DA075_03320, DA075_29025; xanthine dehydrogenase YagT iron-sulfur-binding subunit: DA075_01335, DA075_03325, DA075_29030.
(7) Xanthine => Urate. Xanthine + NAD+ + H2O <=> Urate + NADH + H+ (R02103, EC 1.17.1.4). Catalysed by xanthine dehydrogenase YagR molybdenum-binding subunit: DA075_01325, DA075_03315, DA075_29020; xanthine dehydrogenase YagS FAD-binding subunit: DA075_01330, DA075_03320, DA075_29025; xanthine dehydrogenase YagT iron-sulfur-binding subunit: DA075_01335, DA075_03325, DA075_29030.

Reaction sequence 4:
(1) IMP => N6-(1,2-Dicarboxyethyl)-AMP. GTP + IMP + L-Aspartate <=> GDP + Orthophosphate + N6-(1,2-Dicarboxyethyl)-AMP (R01135, EC 6.3.4.4). Catalysed by adenylosuccinate synthase: DA075_13585.
(2) N6-(1,2-Dicarboxyethyl)-AMP => AMP. N6-(1,2-Dicarboxyethyl)-AMP <=> Fumarate + AMP (R01083, EC 4.3.2.2). Catalysed by adenylosuccinate lyase: DA075_13610.
(3) AMP <=> ADP. ATP + AMP <=> 2 ADP (R00127, EC 2.7.4.3). Catalysed by adenylate kinase: DA075_14030.
(4) ADP <=> ATP. ATP + NDP <=> ADP + Nucleoside triphosphate (R00331, EC 2.7.4.6). Catalysed by nucleoside-diphosphate kinase: DA075_05435.

Reaction sequence 5:
(1) GMP => Guanosine. GMP + H2O <=> Guanosine + Orthophosphate (R01227, EC 3.1.3.5). Catalysed by 5'/3'-nucleotidase: DA075_09470; 5'-nucleotidase / UDP-sugar diphosphatase: DA075_19835.
(2) Guanosine <=> Guanine. Guanosine + Orthophosphate <=> Guanine + alpha-D-Ribose 1-phosphate (R02147, EC 2.4.2.1). Catalysed by purine-nucleoside phosphorylase: DA075_19725; purine-nucleoside/S-methyl-5'-thioadenosine phosphorylase / adenosine deaminase: pgeF.
(3) Guanine => Xanthine. Guanine + H2O <=> Xanthine + Ammonia (R01676, EC 3.5.4.3). Catalysed by guanine deaminase: DA075_19670.
(4) Xanthine => Urate. Reaction R02103 (DA075_01325, DA075_03315, DA075_29020, DA075_01330, DA075_03320, DA075_29025, DA075_01335, DA075_03325, DA075_29030), as in step 7 of reaction sequence 3.

Reaction sequence 6:
(1) ADP => dADP. dADP + Thioredoxin disulfide + H2O <=> Thioredoxin + ADP (R02017, EC 1.17.4.1). Catalysed by ribonucleoside-diphosphate reductase alpha chain: DA075_19810.
(2) dADP <=> dATP. ATP + dADP <=> ADP + dATP (R01137, EC 2.7.4.6). Catalysed by nucleoside-diphosphate kinase: DA075_05435.
(3) New starting compound: GDP => dGDP. dGDP + Thioredoxin disulfide + H2O <=> GDP + Thioredoxin (R02019, EC 1.17.4.1). Catalysed by ribonucleoside-diphosphate reductase alpha chain: DA075_19810.
(4) dGDP <=> dGTP. ATP + dGDP <=> ADP + dGTP (R01857, EC 2.7.4.6). Catalysed by nucleoside-diphosphate kinase: DA075_05435.
(5) New starting compound: CDP => dCDP. dCDP + Thioredoxin disulfide + H2O <=> Thioredoxin + CDP (R02024, EC 1.17.4.1). Catalysed by ribonucleoside-diphosphate reductase alpha chain: DA075_19810.
(6) dCDP <=> dCTP. ATP + dCDP <=> ADP + dCTP (R02326, EC 2.7.4.6). Catalysed by nucleoside-diphosphate kinase: DA075_05435.
(7) New starting compound: UDP <=> dUDP. dUDP + Thioredoxin disulfide + H2O <=> Thioredoxin + UDP (R02018, EC 1.17.4.1). Catalysed by ribonucleoside-diphosphate reductase alpha chain: DA075_19810.
(8) dUDP <=> dUTP. ATP + dUDP <=> ADP + dUTP (R02331, EC 2.7.4.6). Catalysed by nucleoside-diphosphate kinase: DA075_05435.

Reaction sequence 7:
(1) UDP <=> dUDP. Reaction R02018 (DA075_19810), as in step 7 of reaction sequence 6.
(2) dUDP <=> dUTP. Reaction R02331 (DA075_05435), as in step 8 of reaction sequence 6.
(3) dUTP => dUMP. dUTP + H2O <=> dUMP + Diphosphate (R02100, EC 3.6.1.23). Catalysed by dUTP diphosphatase: DA075_09045.
(4) dUMP => dTMP. dUMP + 5,10-Methylenetetrahydrofolate <=> Dihydrofolate + dTMP (R02101, EC 2.1.1.45). Catalysed by thymidylate synthase: DA075_06565, DA075_17770.
(5) dTMP => dTDP. ATP + dTMP <=> ADP + dTDP (R02094, EC 2.7.4.9). Catalysed by dTMP kinase: DA075_06740.
(6) dTDP <=> dTTP. ATP + dTDP <=> ADP + dTTP (R02093, EC 2.7.4.6). Catalysed by nucleoside-diphosphate kinase: DA075_05435.

Further reactions:
AMP => Adenine. AMP + H2O <=> Adenine + D-Ribose 5-phosphate (R00182, EC 3.2.2.4). Catalysed by AMP nucleosidase: DA075_26350.
Adenine <=> AMP. AMP + Diphosphate <=> Adenine + 5-Phospho-alpha-D-ribose 1-diphosphate (R00190, EC 2.4.2.7). Catalysed by adenine phosphoribosyltransferase: DA075_25800.
Adenine => Hypoxanthine. Adenine + H2O <=> Hypoxanthine + Ammonia (R01244, EC 3.5.4.2). Catalysed by adenine deaminase: ade (DA075_23925).
Hypoxanthine => IMP. IMP + Diphosphate <=> Hypoxanthine + 5-Phospho-alpha-D-ribose 1-diphosphate (R01132, EC 2.4.2.8). Catalysed by hypoxanthine phosphoribosyltransferase: hpt (DA075_12980).
dGTP => Deoxyguanosine. dGTP + H2O <=> Deoxyguanosine + Triphosphate (R01856, EC 3.1.5.1). Catalysed by dGTPase: DA075_23370.
dGMP => Deoxyguanosine. dGMP + H2O <=> Deoxyguanosine + Orthophosphate (R01968, EC 3.1.3.5, 3.1.3.89). Catalysed by 5'/3'-nucleotidase: DA075_09470; 5'-nucleotidase: DA075_26845; 5'-nucleotidase / UDP-sugar diphosphatase: DA075_19835.
Deoxyguanosine <=> Guanine. Deoxyguanosine + Orthophosphate <=> Guanine + 2-Deoxy-D-ribose 1-phosphate (R01969, EC 2.4.2.1). Catalysed by purine-nucleoside phosphorylase: DA075_19725.
Guanine => GMP. GMP + Diphosphate <=> Guanine + 5-Phospho-alpha-D-ribose 1-diphosphate (R01229, EC 2.4.2.22, 2.4.2.8). Catalysed by hypoxanthine phosphoribosyltransferase: hpt; xanthine phosphoribosyltransferase: DA075_22735.
dGMP <=> dGDP. ATP + dGMP <=> ADP + dGDP (R02090, EC 2.7.4.8). Catalysed by guanylate kinase: DA075_26145.
Uracil => UMP. UMP + Diphosphate <=> Uracil + 5-Phospho-alpha-D-ribose 1-diphosphate (R00966, EC 2.4.2.9). Catalysed by uracil phosphoribosyltransferase: DA075_31495.
UMP => Uridine. UMP + H2O <=> Uridine + Orthophosphate (R00963, EC 3.1.3.5). Catalysed by 5'/3'-nucleotidase: DA075_09470; 5'-nucleotidase / UDP-sugar diphosphatase: DA075_19835.
CMP => Cytidine. CMP + H2O <=> Cytidine + Orthophosphate (R00511, EC 3.1.3.5). Catalysed by 5'/3'-nucleotidase: DA075_09470; 5'-nucleotidase / UDP-sugar diphosphatase: DA075_19835.
CMP <=> CDP. ATP + CMP <=> ADP + CDP (R00512, EC 2.7.4.25). Catalysed by CMP/dCMP kinase: DA075_20655.
Cytidine => Uridine. Cytidine + H2O <=> Uridine + Ammonia (R01878, EC 3.5.4.5). Catalysed by cytidine deaminase: cdd (DA075_19730).
dCMP => dUMP. dCMP + H2O <=> dUMP + Ammonia (R01663, EC 3.5.4.12). Catalysed by dCMP deaminase: DA075_06655.
dUMP => dUDP. ATP + dUMP <=> ADP + dUDP (R02098, EC 2.7.4.9). Catalysed by dTMP kinase: DA075_06740.
dUMP => Deoxyuridine. dUMP + H2O <=> Deoxyuridine + Orthophosphate (R02102, EC 3.1.3.5, 3.1.3.89). Catalysed by 5'/3'-nucleotidase: DA075_09470; 5'-nucleotidase: DA075_26845; 5'-nucleotidase / UDP-sugar diphosphatase: DA075_19835.
dCMP => Deoxycytidine. dCMP + H2O <=> Deoxycytidine + Orthophosphate (R01664, EC 3.1.3.5, 3.1.3.89). Catalysed by 5'/3'-nucleotidase: DA075_09470; 5'-nucleotidase: DA075_26845; 5'-nucleotidase / UDP-sugar diphosphatase: DA075_19835.
dCMP <=> dCDP. ATP + dCMP <=> ADP + dCDP (R01665, EC 2.7.4.25). Catalysed by CMP/dCMP kinase: DA075_20655.
Deoxycytidine => Deoxyuridine. Deoxycytidine + H2O <=> Deoxyuridine + Ammonia (R02485, EC 3.5.4.5). Catalysed by cytidine deaminase: cdd.
dCTP => dUTP. dCTP + H2O <=> dUTP + Ammonia (R02325, EC 3.5.4.13). Catalysed by dCTP deaminase: DA075_05155.
dTMP => Thymidine. dTMP + H2O <=> Thymidine + Orthophosphate (R01569, EC 3.1.3.5, 3.1.3.89). Catalysed by 5'/3'-nucleotidase: DA075_09470; 5'-nucleotidase: DA075_26845; 5'-nucleotidase / UDP-sugar diphosphatase: DA075_19835.
Thymidine <=> Thymine. Thymidine + Orthophosphate <=> Thymine + 2-Deoxy-D-ribose 1-phosphate (R01570, EC 2.4.2.4). Catalysed by thymidine phosphorylase: deoA (DA075_19720).
dTTP => dTMP. dTTP + H2O <=> dTMP + Diphosphate (R11323, EC 3.6.1.9, 3.6.1.-). Catalysed by nucleoside triphosphate diphosphatase: DA075_07010; nucleoside triphosphate pyrophosphatase: maf (DA075_12315), DA075_24555.
Adenosine <=> Adenine. Adenosine + Orthophosphate <=> Adenine + alpha-D-Ribose 1-phosphate (R01561, EC 2.4.2.1). Catalysed by purine-nucleoside phosphorylase: DA075_19725; purine-nucleoside/S-methyl-5'-thioadenosine phosphorylase / adenosine deaminase: pgeF.
Xanthine => Xanthosine 5'-phosphate. Xanthosine 5'-phosphate + Diphosphate <=> Xanthine + 5-Phospho-alpha-D-ribose 1-diphosphate (R02142, EC 2.4.2.22, 2.4.2.8). Catalysed by hypoxanthine phosphoribosyltransferase: hpt; xanthine phosphoribosyltransferase: DA075_22735.
Xanthosine 5'-phosphate => Xanthosine. Xanthosine 5'-phosphate + H2O <=> Xanthosine + Orthophosphate (R02719, EC 3.1.3.5). Catalysed by 5'/3'-nucleotidase: DA075_09470; 5'-nucleotidase / UDP-sugar diphosphatase: DA075_19835.
Xanthosine <=> Xanthine. Xanthosine + Orthophosphate <=> Xanthine + alpha-D-Ribose 1-phosphate (R02297, EC 2.4.2.1). Catalysed by purine-nucleoside phosphorylase: DA075_19725.
ATP => AMP. ATP + H2O <=> AMP + Diphosphate (R00087, EC 3.6.1.9). Catalysed by nucleoside triphosphate diphosphatase: DA075_07010.
GTP => GMP. GTP + H2O <=> GMP + Diphosphate (R00426, EC 3.6.1.9). Catalysed by nucleoside triphosphate diphosphatase: DA075_07010.
UTP => UMP. UTP + H2O <=> UMP + Diphosphate (R00662, EC 3.6.1.9, 3.6.1.-). Catalysed by nucleoside triphosphate diphosphatase: DA075_07010; nucleoside triphosphate pyrophosphatase: maf, DA075_24555.
CTP => CMP. CTP + H2O <=> CMP + Diphosphate (R00515, EC 3.6.1.9, 3.6.1.-). Catalysed by nucleoside triphosphate diphosphatase: DA075_07010; nucleoside triphosphate pyrophosphatase: maf, DA075_24555.
XTP => Xanthosine 5'-phosphate. XTP + H2O <=> Xanthosine 5'-phosphate + Diphosphate (R02720, EC 3.6.1.66). Catalysed by XTP/dITP diphosphohydrolase: rdgB (DA075_21140).
dIDP <=> dITP. ATP + dIDP <=> ADP + dITP (R03530, EC 2.7.4.6). Catalysed by nucleoside-diphosphate kinase: DA075_05435.
dITP => 2'-Deoxyinosine 5'-phosphate. dITP + H2O <=> 2'-Deoxyinosine 5'-phosphate + Diphosphate (R03531, EC 3.6.1.66). Catalysed by XTP/dITP diphosphohydrolase: rdgB.
2'-Deoxyinosine 5'-phosphate => Deoxyinosine. 2'-Deoxyinosine 5'-phosphate + H2O <=> Deoxyinosine + Orthophosphate (R12958, EC 3.1.3.5, 3.1.3.89). Catalysed by 5'/3'-nucleotidase: DA075_09470; 5'-nucleotidase: DA075_26845; 5'-nucleotidase / UDP-sugar diphosphatase: DA075_19835.
Deoxyinosine <=> Hypoxanthine. Deoxyinosine + Orthophosphate <=> Hypoxanthine + 2-Deoxy-D-ribose 1-phosphate (R02748, EC 2.4.2.1). Catalysed by purine-nucleoside phosphorylase: DA075_19725.
IDP <=> ITP. ATP + IDP <=> ADP + ITP (R00722, EC 2.7.4.6). Catalysed by nucleoside-diphosphate kinase: DA075_05435.
dAMP <=> dADP. ATP + dAMP <=> ADP + dADP (R01547, EC 2.7.4.3). Catalysed by adenylate kinase: DA075_14030.
dAMP => Deoxyadenosine. dAMP + H2O <=> Deoxyadenosine + Orthophosphate (R02088, EC 3.1.3.5, 3.1.3.89). Catalysed by 5'/3'-nucleotidase: DA075_09470; 5'-nucleotidase: DA075_26845; 5'-nucleotidase / UDP-sugar diphosphatase: DA075_19835.
Deoxyadenosine <=> Adenine. Deoxyadenosine + Orthophosphate <=> Adenine + 2-Deoxy-D-ribose 1-phosphate (R02557, EC 2.4.2.1). Catalysed by purine-nucleoside phosphorylase: DA075_19725.

This pathway is Nucleotide metabolism - Methylobacterium currus.
KEGG pathway mee01232
Class: Pathway map

Modules complete in this genome:
Adenine ribonucleotide biosynthesis, IMP => ADP,ATP (M00049)
Guanine ribonucleotide biosynthesis, IMP => GDP,GTP (M00050)
Pyrimidine ribonucleotide biosynthesis, UMP => UDP/UTP,CDP/CTP (M00052)
Guanine ribonucleotide degradation, GMP => Urate (M00959)
Adenine ribonucleotide degradation, AMP => Urate (M00958)
